# Methane metabolism - Streptomyces sp. 71268
KEGG pathway strz00680
Organism: Streptomyces sp. 71268 (Prokaryotes > Bacteria > Actinomycetota > Streptomyces)
The steps and any description are KEGG's general ones. This genome's genes are matched to them by orthology.
Class: Metabolism > Energy metabolism

Methane is metabolized principally by methanotrophs and methanogens in the global carbon cycle. Methanotrophs consume methane as the only source of carbon, while methanogens produce methane as a metabolic byproduct. Methylotrophs, which are microorganisms that can obtain energy for growth by oxidizing one-carbon compounds, such as methanol and methane, are situated between methanotrophs and methanogens. Methanogens can obtain energy for growth by converting a limited number of substrates to methane under anaerobic conditions. Three types of methanogenic pathways are known: CO2 to methane, methanol to methane, and acetate to methane. Methanogens use 2-mercaptoethanesulfonate (CoM; coenzyme M) as the terminal methyl carrier in methanogenesis and have four enzymes for CoM biosynthesis. Coenzyme B-Coenzyme M heterodisulfide reductase (Hdr), requiring for the final reaction steps of methanogenic pathway, is divided into two types: cytoplasmic HdrABC in most methanogens and membrane-bound HdrED in Methanosarcina species. In methanotrophs and methyltrophs methane is oxidized to form formaldehyde, which is at the diverging point for further oxidation to CO2 for energy source and assimilation for biosynthesis. There are three pathways that convert formaldehyde to C2 or C3 compounds: serine pathway, ribulose monophosphate pathway, and xylulose monophosphate pathway. The first two pathways are found in prokaryotes and the third is found in yeast. As a special case of methylotrophs, various amines can be used as carbon sources in trimethylamine metabolism.

Serine biosynthesis, glycerate-3P => serine (module M00020, complete in this genome)
1. 3-Phospho-D-glycerate => 3-Phosphonooxypyruvate. 3-Phospho-D-glycerate + NAD+ <=> 3-Phosphonooxypyruvate + NADH + H+ (R01513, EC 1.1.1.95). Catalysed by D-3-phosphoglycerate dehydrogenase / 2-oxoglutarate reductase: serA (OYE22_08100).
2. 3-Phosphonooxypyruvate => O-Phospho-L-serine. O-Phospho-L-serine + 2-Oxoglutarate <=> 3-Phosphonooxypyruvate + L-Glutamate (R04173, EC 2.6.1.52). Catalysed by phosphoserine aminotransferase: serC (OYE22_19825).
3. O-Phospho-L-serine => L-Serine. O-Phospho-L-serine + H2O <=> L-Serine + Orthophosphate (R00582, EC 3.1.3.3). Catalysed by phosphoserine phosphatase: OYE22_16275, serB (OYE22_27515).

F420 biosynthesis, archaea (module M00378, partly present)
1. 5-Amino-6-(1-D-ribitylamino)uracil => 5-Amino-5-(4-hydroxybenzyl)-6-(D-ribitylimino)-5,6-dihydrouracil. 5-Amino-6-(1-D-ribitylamino)uracil + L-Tyrosine + S-Adenosyl-L-methionine <=> 5-Amino-5-(4-hydroxybenzyl)-6-(D-ribitylimino)-5,6-dihydrouracil + Iminoglycine + L-Methionine + 5'-Deoxyadenosine (R12161, EC 2.5.1.147). Catalysed by FO synthase: OYE22_12340.
2. 5-Amino-5-(4-hydroxybenzyl)-6-(D-ribitylimino)-5,6-dihydrouracil => 7,8-Didemethyl-8-hydroxy-5-deazariboflavin. 5-Amino-5-(4-hydroxybenzyl)-6-(D-ribitylimino)-5,6-dihydrouracil + S-Adenosyl-L-methionine <=> 7,8-Didemethyl-8-hydroxy-5-deazariboflavin + Ammonia + L-Methionine + 5'-Deoxyadenosine (R12162, EC 4.3.1.32). Catalysed by FO synthase: OYE22_12340.
3. New starting compound: (2S)-2-Phospholactate => (2S)-Lactyl-2-diphospho-5'-guanosine. (2S)-2-Phospholactate + GTP <=> (2S)-Lactyl-2-diphospho-5'-guanosine + Diphosphate (R09397, EC 2.7.7.68). Catalysed by 2-phospho-L-lactate/phosphoenolpyruvate guanylyltransferase: cofC (OYE22_07905).
4. (2S)-Lactyl-2-diphospho-5'-guanosine + 7,8-Didemethyl-8-hydroxy-5-deazariboflavin => Coenzyme F420-0. 7,8-Didemethyl-8-hydroxy-5-deazariboflavin + (2S)-Lactyl-2-diphospho-5'-guanosine <=> Coenzyme F420-0 + GMP (R09398, EC 2.7.8.28). Catalysed by LPPG:FO 2-phospho-L-lactate transferase: cofD (OYE22_21535).
5. Coenzyme F420-0 => Coenzyme F420-1. Coenzyme F420-0 + GTP + L-Glutamate <=> Coenzyme F420-1 + GDP + Orthophosphate (R09399, EC 6.3.2.31). Catalysed by dehydro coenzyme F420 reductase / coenzyme F420-0:L-glutamate ligase / coenzyme F420-1:gamma-L-glutamate ligase: OYE22_21530.
6. Coenzyme F420-1 => Coenzyme F420. Coenzyme F420-1 + GTP + L-Glutamate <=> Coenzyme F420 + GDP + Orthophosphate (R09400, EC 6.3.2.34). Catalysed by dehydro coenzyme F420 reductase / coenzyme F420-0:L-glutamate ligase / coenzyme F420-1:gamma-L-glutamate ligase: OYE22_21530.

Formaldehyde assimilation, ribulose monophosphate pathway (module M00345, partly present)
1. D-Ribulose 5-phosphate + Formaldehyde => D-arabino-Hex-3-ulose 6-phosphate. Reaction R05338. No gene is listed for this step.
2. D-arabino-Hex-3-ulose 6-phosphate => D-Fructose 6-phosphate. Reaction R05339. No gene is listed for this step.
3. D-Fructose 6-phosphate => D-Fructose 1,6-bisphosphate. ATP + D-Fructose 6-phosphate <=> ADP + D-Fructose 1,6-bisphosphate (R00756, EC 2.7.1.11). Catalysed by ATP-dependent phosphofructokinase / diphosphate-dependent phosphofructokinase: OYE22_01275, OYE22_08665, OYE22_26215.
4. D-Fructose 1,6-bisphosphate <=> D-Glyceraldehyde 3-phosphate. D-Fructose 1,6-bisphosphate <=> Glycerone phosphate + D-Glyceraldehyde 3-phosphate (R01068, EC 4.1.2.13). Catalysed by fructose-bisphosphate aldolase, class II: fbaA (OYE22_14605), OYE22_19475.

Further reactions
  Glycine => L-Serine. 5,10-Methylenetetrahydrofolate + Glycine + H2O <=> Tetrahydrofolate + L-Serine (R00945, EC 2.1.2.1). Catalysed by glycine hydroxymethyltransferase: OYE22_08340, OYE22_08970.
  2-Phospho-D-glycerate <=> Phosphoenolpyruvate. 2-Phospho-D-glycerate <=> Phosphoenolpyruvate + H2O (R00658, EC 4.2.1.11). Catalysed by enolase 1/2/3: eno (OYE22_21025), eno (OYE22_21195).
  Phosphoenolpyruvate => Oxaloacetate. Orthophosphate + Oxaloacetate <=> H2O + Phosphoenolpyruvate + CO2 (R00345, EC 4.1.1.31). Catalysed by phosphoenolpyruvate carboxylase: ppc (OYE22_11690).
  Oxaloacetate => (S)-Malate. (S)-Malate + NAD+ <=> Oxaloacetate + NADH + H+ (R00342, EC 1.1.1.37). Catalysed by malate dehydrogenase: OYE22_20485.
  5,10-Methylenetetrahydromethanopterin => 5-Methyl-5,6,7,8-tetrahydromethanopterin. 5,10-Methylenetetrahydromethanopterin + Reduced coenzyme F420 <=> 5-Methyl-5,6,7,8-tetrahydromethanopterin + Coenzyme F420 (R04464, EC 1.5.98.2). Catalysed by 5,10-methylenetetrahydromethanopterin reductase: OYE22_03725.
  Acetate <=> Acetyl phosphate. ATP + Acetate <=> ADP + Acetyl phosphate (R00315, EC 2.7.2.1). Catalysed by acetate kinase: OYE22_08675.
  Acetyl phosphate <=> Acetyl-CoA. Acetyl-CoA + Orthophosphate <=> CoA + Acetyl phosphate (R00230, EC 2.3.1.8). Catalysed by phosphate acetyltransferase: pta (OYE22_08670).
  Acetate <=> Acetyl-CoA. ATP + Acetate + CoA <=> AMP + Diphosphate + Acetyl-CoA (R00235, EC 6.2.1.1). Catalysed by acetyl-CoA synthetase: OYE22_05705, acs (OYE22_17585).
  (2R)-3-Sulfolactate => 3-Sulfopyruvate. (2R)-3-Sulfolactate + NAD+ <=> 3-Sulfopyruvate + NADH + H+ (R07136, EC 1.1.1.37). Catalysed by malate dehydrogenase: OYE22_20485.
  D-Fructose 1,6-bisphosphate => D-Fructose 6-phosphate. D-Fructose 1,6-bisphosphate + H2O <=> D-Fructose 6-phosphate + Orthophosphate (R00762, EC 3.1.3.11). Catalysed by fructose-1,6-bisphosphatase II: glpX (OYE22_11020).
  L-Serine => 5,10-Methylenetetrahydromethanopterin. L-Serine + 5,6,7,8-Tetrahydromethanopterin <=> 5,10-Methylenetetrahydromethanopterin + Glycine + H2O (R09099, EC 2.1.2.1). Catalysed by glycine hydroxymethyltransferase: OYE22_08340, OYE22_08970.
  2-Phospho-D-glycerate <=> 3-Phospho-D-glycerate (R01518, EC 5.4.2.11). Catalysed by 2,3-bisphosphoglycerate-dependent phosphoglycerate mutase: OYE22_19145.
  Phosphoenolpyruvate => Enolpyruvoyl-2-diphospho-5'-guanosine. Phosphoenolpyruvate + GTP <=> Enolpyruvoyl-2-diphospho-5'-guanosine + Diphosphate (R12646, EC 2.7.7.105). Catalysed by 2-phospho-L-lactate/phosphoenolpyruvate guanylyltransferase: cofC.
  Enolpyruvoyl-2-diphospho-5'-guanosine + 7,8-Didemethyl-8-hydroxy-5-deazariboflavin => Dehydro coenzyme F420-0. Enolpyruvoyl-2-diphospho-5'-guanosine + 7,8-Didemethyl-8-hydroxy-5-deazariboflavin <=> GMP + Dehydro coenzyme F420-0 (R12648, EC 2.7.8.28). Catalysed by LPPG:FO 2-phospho-L-lactate transferase: cofD.
  Dehydro coenzyme F420-0 => Coenzyme F420-0. Coenzyme F420-0 + FMN <=> Dehydro coenzyme F420-0 + Reduced FMN (R12720, EC 1.3.8.17). Catalysed by dehydro coenzyme F420 reductase / coenzyme F420-0:L-glutamate ligase / coenzyme F420-1:gamma-L-glutamate ligase: OYE22_21530.
  S-(Hydroxymethyl)glutathione => S-Formylglutathione. S-(Hydroxymethyl)glutathione + NAD+ <=> S-Formylglutathione + NADH + H+ (R06983, EC 1.1.1.284). Catalysed by S-(hydroxymethyl)glutathione dehydrogenase / alcohol dehydrogenase: OYE22_05050.

Compounds on the reference map, across all species
CO2; Pyruvate; Acetyl-CoA; Acetate; Oxaloacetate; Glycine; Glyoxylate; Formate; L-Serine; Formaldehyde; Phosphoenolpyruvate; L-Tyrosine; D-Fructose 6-phosphate; Tetrahydrofolate; Glycerone phosphate; D-Glyceraldehyde 3-phosphate; Methanol; 5,10-Methylenetetrahydrofolate; (S)-Malate; Hydroxypyruvate; Glycerone; 3-Phospho-D-glycerate; D-Ribulose 5-phosphate; Methylamine; Acetyl phosphate; D-Xylulose 5-phosphate; CO; D-Glycerate; 2-Oxoadipate; D-Fructose 1,6-bisphosphate; Tyramine; Dimethylamine; Trimethylamine; Sulfoacetaldehyde; 2-Phospho-D-glycerate; Methanofuran; Coenzyme F420; Formylmethanofuran; O-Phospho-L-serine; S-Formylglutathione; N-Methyl-L-glutamate; Reduced coenzyme F420; Trimethylamine N-oxide; 5,6,7,8-Tetrahydromethanopterin; 5-Formyl-5,6,7,8-tetrahydromethanopterin; Methane; 3-Phosphonooxypyruvate; Coenzyme M; 2-(Methylthio)ethanesulfonate; 5,10-Methenyltetrahydromethanopterin; L-Malyl-CoA; 5,10-Methylenetetrahydromethanopterin; 5-Methyl-5,6,7,8-tetrahydromethanopterin; Coenzyme B; 5-Amino-6-(1-D-ribitylamino)uracil; Coenzyme M 7-mercaptoheptanoylthreonine-phosphate heterodisulfide; 3-Sulfopyruvate; D-arabino-Hex-3-ulose 6-phosphate; (2R)-O-Phospho-3-sulfolactate; (2R)-3-Sulfolactate; S-(Hydroxymethyl)glutathione; (R)-(Homo)2-citrate; 2-Oxopimelate; 2-Oxosuberate; 7-Oxoheptanoic acid; 7-Mercaptoheptanoic acid; 7-Mercaptoheptanoylthreonine; (-)-threo-Iso(homo)2-citrate; (R)-(Homo)3-citrate; (-)-threo-Iso(homo)3-citrate; 5-Methyl-H4SPT; Tetrahydrosarcinapterin; Coenzyme F420-3; Coenzyme F420-1; Coenzyme F420-0; 7,8-Didemethyl-8-hydroxy-5-deazariboflavin; (2S)-Lactyl-2-diphospho-5'-guanosine; (2S)-2-Phospholactate; cis-(Homo)2-aconitate; cis-(Homo)3-aconitate; gamma-Glutamyltyramine; (5-Formylfuran-3-yl)methyl phosphate; [5-(Aminomethyl)furan-3-yl]methyl phosphate; [5-(Aminomethyl)furan-3-yl]methyl diphosphate; (4-{4-[2-(gamma-L-Glutamylamino)ethyl]phenoxymethyl}furan-2-yl)methanamine; 5-Amino-5-(4-hydroxybenzyl)-6-(D-ribitylimino)-5,6-dihydrouracil; Dehydro coenzyme F420-0; Enolpyruvoyl-2-diphospho-5'-guanosine

Modules complete in this genome
  Serine biosynthesis, glycerate-3P => serine (M00020)

Related pathways
  Glycolysis / Gluconeogenesis; Pentose phosphate pathway; Glycine, serine and threonine metabolism; Lysine biosynthesis; Glyoxylate and dicarboxylate metabolism; Other carbon fixation pathways; Riboflavin metabolism; Folate biosynthesis; Nitrogen metabolism; Sulfur metabolism
